A KEGG organism pathway
Organism: Pontibacillus sp. ALD_SL1 (Prokaryotes > Bacteria > Bacilli > Pontibacillus)
Projected from a reference pathway through KEGG orthologs, so not all of it need apply to this organism.
Only part of this genome's gene assignments is listed here.

Reaction sequence 1 (genes listed for only part of it)
Step 1: Pantothenate => D-4'-Phosphopantothenate. Reaction R03018.
Step 2: D-4'-Phosphopantothenate => (R)-4'-Phosphopantothenoyl-L-cysteine. CTP + D-4'-Phosphopantothenate + L-Cysteine <=> CMP + Diphosphate + (R)-4'-Phosphopantothenoyl-L-cysteine (R04231, EC 6.3.2.5). Catalysed by phosphopantothenoylcysteine decarboxylase / phosphopantothenate---cysteine ligase: coaBC (IMZ31_08260).
Step 3: (R)-4'-Phosphopantothenoyl-L-cysteine => Pantetheine 4'-phosphate. (R)-4'-Phosphopantothenoyl-L-cysteine <=> Pantetheine 4'-phosphate + CO2 (R03269, EC 4.1.1.36). Catalysed by phosphopantothenoylcysteine decarboxylase / phosphopantothenate---cysteine ligase: coaBC.
Step 4: Pantetheine 4'-phosphate => Dephospho-CoA. ATP + Pantetheine 4'-phosphate <=> Diphosphate + Dephospho-CoA (R03035, EC 2.7.7.3). Catalysed by pantetheine-phosphate adenylyltransferase: coaD (IMZ31_07945).
Step 5: Dephospho-CoA => CoA. Reaction R00130.

Reaction sequence 2
Step 1: Octanoyl-[acp] => [Glycine cleavage system H]-N6-octanoyl-L-lysine. Octanoyl-[acp] + Glycine cleavage system H <=> [Glycine cleavage system H]-N6-octanoyl-L-lysine + Acyl-carrier protein (R12428, EC 2.3.1.181). Catalysed by lipoyl(octanoyl) transferase: IMZ31_15240.
Step 2: [Glycine cleavage system H]-N6-octanoyl-L-lysine => Dihydrolipoylprotein. [Glycine cleavage system H]-N6-octanoyl-L-lysine + [Fe-S] cluster scaffold protein carrying a [4Fe-4S]2+ cluster + 2 S-Adenosyl-L-methionine + 2 Reduced [2Fe-2S] ferredoxin + 8 H+ <=> Dihydrolipoylprotein + [Fe-S] cluster scaffold protein + 2 Hydrogen sulfide + 4 Fe2+ + 2 L-Methionine + 2 5'-Deoxyadenosine + 2 Oxidized [2Fe-2S] ferredoxin (R12424, EC 2.8.1.8). Catalysed by lipoyl synthase: lipA (IMZ31_15235).
Step 3: Dihydrolipoylprotein => Enzyme N6-(dihydrolipoyl)lysine. Dihydrolipoylprotein + Lipoyl-carrier protein E2 <=> Glycine cleavage system H + Enzyme N6-(dihydrolipoyl)lysine (R12432, EC 2.3.1.204). Catalysed by lipoyl-[GcvH]:protein N-lipoyltransferase: IMZ31_17780.

Reaction sequence 3 (genes listed for only part of it)
Step 1: IMP => N6-(1,2-Dicarboxyethyl)-AMP. Reaction R01135.
Step 2: N6-(1,2-Dicarboxyethyl)-AMP => AMP. N6-(1,2-Dicarboxyethyl)-AMP <=> Fumarate + AMP (R01083, EC 4.3.2.2). Catalysed by adenylosuccinate lyase: purB (IMZ31_01850).
Step 3: AMP => ADP. Reaction R00127 or R00333.
Step 4: ADP => ATP. ATP + NDP <=> ADP + Nucleoside triphosphate (R00331, EC 2.7.4.6). Catalysed by nucleoside-diphosphate kinase: ndk (IMZ31_10100).

Reaction sequence 4 (genes listed for only part of it)
Step 1: Malonyl-[acyl-carrier protein] => Malonyl-[acp] methyl ester. Reaction R09543.
Step 2: Malonyl-[acp] methyl ester => 3-Ketoglutaryl-[acp] methyl ester. Malonyl-[acp] methyl ester + Malonyl-[acyl-carrier protein] <=> 3-Ketoglutaryl-[acp] methyl ester + CO2 + Acyl-carrier protein (R10115, EC 2.3.1.179). Catalysed by 3-oxoacyl-[acyl-carrier-protein] synthase II: fabF (IMZ31_04350).
Step 3: 3-Ketoglutaryl-[acp] methyl ester => 3-Hydroxyglutaryl-[acp] methyl ester. Reaction R10116.
Step 4: 3-Hydroxyglutaryl-[acp] methyl ester => Enoylglutaryl-[acp] methyl ester. 3-Hydroxyglutaryl-[acp] methyl ester <=> Enoylglutaryl-[acp] methyl ester + H2O (R10117, EC 4.2.1.59). Catalysed by 3-hydroxyacyl-[acyl-carrier-protein] dehydratase: fabZ (IMZ31_17410).
Step 5: Enoylglutaryl-[acp] methyl ester => Glutaryl-[acp] methyl ester. Enoylglutaryl-[acp] methyl ester + NADPH + H+ <=> Glutaryl-[acp] methyl ester + NADP+ (R10118, EC 1.3.1.10). Catalysed by enoyl-[acyl-carrier protein] reductase I: fabI (IMZ31_04520), fabI (IMZ31_14820).
Step 6: Glutaryl-[acp] methyl ester => 3-Ketopimeloyl-[acp] methyl ester. Glutaryl-[acp] methyl ester + Malonyl-[acyl-carrier protein] <=> 3-Ketopimeloyl-[acp] methyl ester + CO2 + Acyl-carrier protein (R10119, EC 2.3.1.179). Catalysed by 3-oxoacyl-[acyl-carrier-protein] synthase II: fabF.
Step 7: 3-Ketopimeloyl-[acp] methyl ester => 3-Hydroxypimeloyl-[acp] methyl ester. Reaction R10120.
Step 8: 3-Hydroxypimeloyl-[acp] methyl ester => Enoylpimeloyl-[acp] methyl ester. 3-Hydroxypimeloyl-[acp] methyl ester <=> Enoylpimeloyl-[acp] methyl ester + H2O (R10121, EC 4.2.1.59). Catalysed by 3-hydroxyacyl-[acyl-carrier-protein] dehydratase: fabZ.
Step 9: Enoylpimeloyl-[acp] methyl ester => Pimeloyl-[acyl-carrier protein] methyl ester. Enoylpimeloyl-[acp] methyl ester + NADPH + H+ <=> Pimeloyl-[acyl-carrier protein] methyl ester + NADP+ (R10122, EC 1.3.1.10). Catalysed by enoyl-[acyl-carrier protein] reductase I: fabI.
Step 10: Pimeloyl-[acyl-carrier protein] methyl ester => Pimeloyl-[acyl-carrier protein]. Reaction R09725.

Reaction sequence 5 (genes listed for only part of it)
Step 1: L-Glutamate => L-Glutamyl-tRNA(Glu). Reaction R05578.
Step 2: L-Glutamyl-tRNA(Glu) => (S)-4-Amino-5-oxopentanoate. Reaction R04109.
Step 3: (S)-4-Amino-5-oxopentanoate => 5-Aminolevulinate. Reaction R02272.
Step 4: 5-Aminolevulinate => Porphobilinogen. 2 5-Aminolevulinate <=> Porphobilinogen + 2 H2O (R00036, EC 4.2.1.24). Catalysed by porphobilinogen synthase: hemB (IMZ31_13700).
Step 5: Porphobilinogen => Hydroxymethylbilane. 4 Porphobilinogen + H2O <=> Hydroxymethylbilane + 4 Ammonia (R00084, EC 2.5.1.61). Catalysed by hydroxymethylbilane synthase: hemC (IMZ31_13710).
Step 6: Hydroxymethylbilane => Uroporphyrinogen III. Reaction R03165.
Step 7: Uroporphyrinogen III => Coproporphyrinogen III. Uroporphyrinogen III <=> Coproporphyrinogen III + 4 CO2 (R03197, EC 4.1.1.37). Catalysed by uroporphyrinogen decarboxylase: hemE (IMZ31_03975).
Step 8: Coproporphyrinogen III => Protoporphyrinogen IX. Reaction R03220 or R06895.
Step 9: Protoporphyrinogen IX => Protoporphyrin. Protoporphyrinogen IX + 3 Oxygen <=> Protoporphyrin + 3 Hydrogen peroxide (R03222, EC 1.3.3.4). Catalysed by protoporphyrinogen/coproporphyrinogen III oxidase: hemY (IMZ31_03985).
Step 10: Protoporphyrin => Heme. Protoporphyrin + Fe2+ <=> Heme + 2 H+ (R00310, EC 4.98.1.1). Catalysed by protoporphyrin/coproporphyrin ferrochelatase: hemH (IMZ31_03980).

Reaction sequence 6 (genes listed for only part of it)
Step 1: L-Glutamyl-tRNA(Glu) => (S)-4-Amino-5-oxopentanoate. Reaction R04109.
Step 2: (S)-4-Amino-5-oxopentanoate => 5-Aminolevulinate. Reaction R02272.
Step 3: 5-Aminolevulinate => Porphobilinogen. Reaction R00036 (hemB), as in step 4 of reaction sequence 5.
Step 4: Porphobilinogen => Hydroxymethylbilane. Reaction R00084 (hemC), as in step 5 of reaction sequence 5.
Step 5: Hydroxymethylbilane => Uroporphyrinogen III. Reaction R03165.
Step 6: Uroporphyrinogen III => Coproporphyrinogen III. Reaction R03197 (hemE), as in step 7 of reaction sequence 5.
Step 7: Coproporphyrinogen III => Coproporphyrin III. Coproporphyrinogen III + 3 Oxygen <=> Coproporphyrin III + 3 Hydrogen peroxide (R04178, EC 1.3.3.15). Catalysed by protoporphyrinogen/coproporphyrinogen III oxidase: hemY.
Step 8: Coproporphyrin III => Fe-coproporphyrin III. Fe-coproporphyrin III + 2 H+ <=> Coproporphyrin III + Fe2+ (R11329, EC 4.99.1.9). Catalysed by protoporphyrin/coproporphyrin ferrochelatase: hemH.
Step 9: Fe-coproporphyrin III => Heme. Reaction R11522.

Reaction sequence 7 (genes listed for only part of it)
Step 1: Tetrahydrofolate => 5,10-Methylenetetrahydrofolate. Reaction R00945.
Step 2: 5,10-Methylenetetrahydrofolate <=> 5,10-Methenyltetrahydrofolate. 5,10-Methylenetetrahydrofolate + NADP+ <=> 5,10-Methenyltetrahydrofolate + NADPH (R01220, EC 1.5.1.5). Catalysed by methylenetetrahydrofolate dehydrogenase (NADP+) / methenyltetrahydrofolate cyclohydrolase: folD (IMZ31_12485).
Step 3: 5,10-Methenyltetrahydrofolate <=> 10-Formyltetrahydrofolate. 5,10-Methenyltetrahydrofolate + H2O <=> 10-Formyltetrahydrofolate + H+ (R01655, EC 3.5.4.9). Catalysed by methylenetetrahydrofolate dehydrogenase (NADP+) / methenyltetrahydrofolate cyclohydrolase: folD.
Step 4: 10-Formyltetrahydrofolate => Tetrahydrofolate. Tetrahydrofolate + Formate + ATP <=> ADP + Orthophosphate + 10-Formyltetrahydrofolate (R00943, EC 6.3.4.3). Catalysed by formate--tetrahydrofolate ligase: IMZ31_09770.

Reaction sequence 8 (genes listed for only part of it)
Step 1: L-Aspartate => Iminoaspartate. Reaction R00481 or R07410 or R07407.
Step 2: Iminoaspartate => Quinolinate. Quinolinate + 2 H2O + Orthophosphate <=> Iminoaspartate + Glycerone phosphate (R04292, EC 2.5.1.72). Catalysed by quinolinate synthase: nadA (IMZ31_18225).
Step 3: Quinolinate => Nicotinate D-ribonucleotide. Nicotinate D-ribonucleotide + Diphosphate + CO2 <=> Quinolinate + 5-Phospho-alpha-D-ribose 1-diphosphate (R03348, EC 2.4.2.19). Catalysed by nicotinate-nucleotide pyrophosphorylase (carboxylating): nadC (IMZ31_18220).
Step 4: Nicotinate D-ribonucleotide => Deamino-NAD+. Reaction R03005.
Step 5: Deamino-NAD+ => NAD+. ATP + Deamino-NAD+ + Ammonia <=> AMP + Diphosphate + NAD+ (R00189, EC 6.3.1.5). Catalysed by NAD+ synthase: nadE (IMZ31_13490), nadE (IMZ31_14900).

Further reactions
Isochorismate => 2-Succinyl-5-enolpyruvyl-6-hydroxy-3-cyclohexene-1-carboxylate. Isochorismate + 2-Oxoglutarate <=> 2-Succinyl-5-enolpyruvyl-6-hydroxy-3-cyclohexene-1-carboxylate + CO2 (R08165, EC 2.2.1.9). Catalysed by 2-succinyl-5-enolpyruvyl-6-hydroxy-3-cyclohexene-1-carboxylate synthase: menD (IMZ31_15020).
2-Succinyl-5-enolpyruvyl-6-hydroxy-3-cyclohexene-1-carboxylate => (1R,6R)-6-Hydroxy-2-succinylcyclohexa-2,4-diene-1-carboxylate. 2-Succinyl-5-enolpyruvyl-6-hydroxy-3-cyclohexene-1-carboxylate <=> (1R,6R)-6-Hydroxy-2-succinylcyclohexa-2,4-diene-1-carboxylate + Pyruvate (R08166, EC 4.2.99.20). Catalysed by 2-succinyl-6-hydroxy-2,4-cyclohexadiene-1-carboxylate synthase: menH (IMZ31_15015).
2-Succinylbenzoyl-CoA => 1,4-Dihydroxy-2-naphthoyl-CoA. 2-Succinylbenzoyl-CoA <=> 1,4-Dihydroxy-2-naphthoyl-CoA + H2O (R07263, EC 4.1.3.36). Catalysed by naphthoate synthase: menB (IMZ31_15010).
6,7-Dimethyl-8-(D-ribityl)lumazine => Riboflavin. 2 6,7-Dimethyl-8-(D-ribityl)lumazine <=> Riboflavin + 5-Amino-6-(1-D-ribitylamino)uracil (R00066, EC 2.5.1.9). Catalysed by riboflavin synthase: ribE (IMZ31_17990).
Adenylyl-[sulfur-carrier protein] => Thiocarboxy-[sulfur-carrier protein]. [Enzyme]-S-sulfanylcysteine + Adenylyl-[sulfur-carrier protein] + Reduced acceptor <=> AMP + Thiocarboxy-[sulfur-carrier protein] + [Enzyme]-cysteine + Acceptor (R07461, EC 2.8.1.4). Catalysed by tRNA uracil 4-sulfurtransferase: thiI (IMZ31_14310).
4-Amino-2-methyl-5-(phosphooxymethyl)pyrimidine => 4-Amino-5-hydroxymethyl-2-methylpyrimidine diphosphate. ATP + 4-Amino-2-methyl-5-(phosphooxymethyl)pyrimidine <=> ADP + 4-Amino-5-hydroxymethyl-2-methylpyrimidine diphosphate (R04509, EC 2.7.4.7). Catalysed by hydroxymethylpyrimidine/phosphomethylpyrimidine kinase: thiD (IMZ31_06530).
Demethylmenaquinol => Menaquinol. Demethylmenaquinol + S-Adenosyl-L-methionine <=> Menaquinol + S-Adenosyl-L-homocysteine (R09736, EC 2.1.1.163). Catalysed by demethylmenaquinone methyltransferase / 2-methoxy-6-polyprenyl-1,4-benzoquinol methylase: menG (IMZ31_10110).
2-Methoxy-6-all-trans-polyprenyl-1,4-benzoquinol => 5-Methoxy-2-methyl-3-(all-trans-polyprenyl)benzene-1,4-diol. S-Adenosyl-L-methionine + 2-Methoxy-6-all-trans-polyprenyl-1,4-benzoquinol <=> S-Adenosyl-L-homocysteine + 5-Methoxy-2-methyl-3-(all-trans-polyprenyl)benzene-1,4-diol (R09737, EC 2.1.1.201). Catalysed by demethylmenaquinone methyltransferase / 2-methoxy-6-polyprenyl-1,4-benzoquinol methylase: menG.
3-Hydroxy-L-kynurenine => 3-Hydroxyanthranilate. 3-Hydroxy-L-kynurenine + H2O <=> 3-Hydroxyanthranilate + L-Alanine (R02668, EC 3.7.1.3). Catalysed by kynureninase: kynU (IMZ31_18130).
7,8-Dihydroneopterin => 6-(Hydroxymethyl)-7,8-dihydropterin. 7,8-Dihydroneopterin <=> Glycolaldehyde + 6-(Hydroxymethyl)-7,8-dihydropterin (R03504, EC 4.1.2.25). Catalysed by 7,8-dihydroneopterin aldolase/epimerase/oxygenase: folB (IMZ31_00475).
6-(Hydroxymethyl)-7,8-dihydropterin => Dihydropteroate. 6-(Hydroxymethyl)-7,8-dihydropterin + 4-Aminobenzoate <=> Dihydropteroate + H2O (R03066, EC 2.5.1.15). Catalysed by dihydropteroate synthase: folP (IMZ31_00470).
6-Hydroxymethyl-7,8-dihydropterin diphosphate => Dihydropteroate. 6-Hydroxymethyl-7,8-dihydropterin diphosphate + 4-Aminobenzoate <=> Diphosphate + Dihydropteroate (R03067, EC 2.5.1.15). Catalysed by dihydropteroate synthase: folP.
D-Glucose 1-phosphate => UDP-glucose. UTP + D-Glucose 1-phosphate <=> Diphosphate + UDP-glucose (R00289, EC 2.7.7.9). Catalysed by UTP--glucose-1-phosphate uridylyltransferase: galU (IMZ31_16440), galU (IMZ31_16605), galU (IMZ31_17190).
3-Methyl-2-oxobutanoic acid => 2-Dehydropantoate. 5,10-Methylenetetrahydrofolate + 3-Methyl-2-oxobutanoic acid + H2O <=> Tetrahydrofolate + 2-Dehydropantoate (R01226, EC 2.1.2.11). Catalysed by 3-methyl-2-oxobutanoate hydroxymethyltransferase: panB (IMZ31_09975).
Thiamine => Thiamin diphosphate. ATP + Thiamine <=> AMP + Thiamin diphosphate (R00619, EC 2.7.6.2). Catalysed by thiamine pyrophosphokinase: IMZ31_08300.
L-Glutamine => Carbamoyl phosphate. 2 ATP + L-Glutamine + HCO3- + H2O <=> 2 ADP + Orthophosphate + L-Glutamate + Carbamoyl phosphate (R00575, EC 6.3.5.5). Catalysed by carbamoyl-phosphate synthase large subunit: carB (IMZ31_08195); carbamoyl-phosphate synthase small subunit: carA (IMZ31_08190).
L-Valine <=> 3-Methyl-2-oxobutanoic acid. L-Valine + 2-Oxoglutarate <=> 3-Methyl-2-oxobutanoic acid + L-Glutamate (R01214, EC 2.6.1.42). Catalysed by branched-chain amino acid aminotransferase: ilvE (IMZ31_06585).
UDP <=> UTP. ATP + UDP <=> ADP + UTP (R00156, EC 2.7.4.6). Catalysed by nucleoside-diphosphate kinase: ndk.
CTP <=> CDP. ATP + CDP <=> ADP + CTP (R00570, EC 2.7.4.6). Catalysed by nucleoside-diphosphate kinase: ndk.
[Lipoyl-carrier protein E2]-N6-octanoyl-L-lysine => Enzyme N6-(dihydrolipoyl)lysine. [Lipoyl-carrier protein E2]-N6-octanoyl-L-lysine + [Fe-S] cluster scaffold protein carrying a [4Fe-4S]2+ cluster + 2 S-Adenosyl-L-methionine + 2 Reduced [2Fe-2S] ferredoxin + 8 H+ <=> Enzyme N6-(dihydrolipoyl)lysine + [Fe-S] cluster scaffold protein + 2 Hydrogen sulfide + 4 Fe2+ + 2 L-Methionine + 2 5'-Deoxyadenosine + 2 Oxidized [2Fe-2S] ferredoxin (R12423, EC 2.8.1.8). Catalysed by lipoyl synthase: lipA.
D-Ribose 5-phosphate + D-Glyceraldehyde 3-phosphate + L-Glutamine => Pyridoxal phosphate. D-Ribose 5-phosphate + D-Glyceraldehyde 3-phosphate + L-Glutamine <=> Pyridoxal phosphate + L-Glutamate + 3 H2O + Orthophosphate (R10089, EC 4.3.3.6). Catalysed by pyridoxal 5'-phosphate synthase pdxS subunit: pdxS (IMZ31_00060); pyridoxal 5'-phosphate synthase pdxT subunit: pdxT (IMZ31_00065).
Phylloquinone => Phylloquinol. Phylloquinone + NADH + H+ <=> Phylloquinol + NAD+ (R03816, EC 1.6.5.2). Catalysed by NAD(P)H dehydrogenase (quinone): wrbA (IMZ31_03670).
GTP => 7,8-Dihydroneopterin 3'-triphosphate. GTP + H2O <=> 7,8-Dihydroneopterin 3'-triphosphate + Formate (R00424, EC 3.5.4.16). Catalysed by GTP cyclohydrolase IB: IMZ31_09155.
7,8-Dihydroneopterin 3'-triphosphate => 6-Pyruvoyltetrahydropterin. 7,8-Dihydroneopterin 3'-triphosphate <=> 6-Pyruvoyltetrahydropterin + Triphosphate (R04286, EC 4.2.3.12). Catalysed by 6-pyruvoyltetrahydropterin/6-carboxytetrahydropterin synthase: queD (IMZ31_02590).
Menaquinone => Menaquinol. Menaquinone + H+ + NADH <=> Menaquinol + NAD+ (R02964, EC 1.6.5.2). Catalysed by NAD(P)H dehydrogenase (quinone): wrbA.
4-Amino-5-hydroxymethyl-2-methylpyrimidine => 4-Amino-2-methyl-5-(phosphooxymethyl)pyrimidine. ATP + 4-Amino-5-hydroxymethyl-2-methylpyrimidine <=> ADP + 4-Amino-2-methyl-5-(phosphooxymethyl)pyrimidine (R03471, EC 2.7.1.49). Catalysed by hydroxymethylpyrimidine/phosphomethylpyrimidine kinase: thiD.
Enzyme N6-(dihydrolipoyl)lysine <=> Enzyme N6-(lipoyl)lysine. Enzyme N6-(dihydrolipoyl)lysine + NAD+ <=> Enzyme N6-(lipoyl)lysine + NADH + H+ (R07618, EC 1.8.1.4). Catalysed by dihydrolipoyl dehydrogenase: lpdA (IMZ31_07705), lpdA (IMZ31_12390).
Pyridoxal <=> Pyridoxal phosphate. ATP + Pyridoxal <=> ADP + Pyridoxal phosphate (R00174, EC 2.7.1.35). Catalysed by pyridoxine kinase: thiD (IMZ31_01065).
Pyridoxine <=> Pyridoxine phosphate. ATP + Pyridoxine <=> ADP + Pyridoxine phosphate (R01909, EC 2.7.1.35). Catalysed by pyridoxine kinase: thiD.
Octanoic acid => [Lipoyl-carrier protein E2]-N6-octanoyl-L-lysine. ATP + Octanoic acid + Lipoyl-carrier protein E2 <=> [Lipoyl-carrier protein E2]-N6-octanoyl-L-lysine + AMP + Diphosphate (R12429, EC 6.3.1.20). Catalysed by lipoate---protein ligase: IMZ31_04005.

Other genes on the map
folK (IMZ31_00480): 2-amino-4-hydroxy-6-hydroxymethyldihydropteridine diphosphokinase [K00950; EC 2.7.6.3]

This pathway is Biosynthesis of cofactors - Pontibacillus sp. ALD_SL1.
KEGG pathway pona01240
Class: Pathway map

Modules complete in this genome
Adenine ribonucleotide biosynthesis, IMP => ADP,ATP (M00049)
Coenzyme A biosynthesis, pantothenate => CoA (M00120)
Lipoic acid biosynthesis, animals and bacteria, octanoyl-ACP => dihydrolipoyl-H => dihydrolipoyl-E2 (M00883)
Pyridoxal phosphate biosynthesis, R5P + glyceraldehyde-3P + glutamine => pyridoxal-P (M00916)
